One subsystem of Lactobacillus taiwanensis strain 609u (Tjmoutinho/Lactobacillus), a genome-scale metabolic model of Lactobacillus taiwanensis: 6 reactions and 1 gene.
The model file names no subsystems; reactions are grouped by the subsystem or pathway that their identifiers have in BiGG, VMH, KEGG or MetaCyc, so a group may be only a fragment of its pathway.

reaction | equation | compartment | EC | gene rule | PMID
hydroxycinnamoyl-CoA:anthocyanidin 3,5-diglucoside 5-O-glucoside-6'''-O-hydroxycinnamoyltransferase | 4-Coumaroyl-CoA + Pelargonin <-> CoA + Pelargonidin 3-O-beta-D-glucoside 5-O-(6-coumaroyl-beta-D-glucoside) | cytosol | 2.3.1.153 | 508451_._3_._peg_._1134 | -
hydroxycinnamoyl-CoA:anthocyanidin 3,5-diglucoside 5-O-glucoside-6'''-O-hydroxycinnamoyltransferase | Caffeoyl-CoA + Cyanin <-> CoA + Cyanidin 3-glucoside 5-caffeoylglucoside | cytosol | 2.3.1.153 | 508451_._3_._peg_._1134 | -
hydroxycinnamoyl-CoA:anthocyanidin 3,5-diglucoside 5-O-glucoside-6'''-O-hydroxycinnamoyltransferase | Caffeoyl-CoA + Delphin <-> CoA + Delphinidin 3-glucoside 5-caffoyl-glucoside | cytosol | 2.3.1.153 | 508451_._3_._peg_._1134 | -
hydroxycinnamoyl-CoA:anthocyanidin 3,5-diglucoside 5-O-glucoside-6'''-O-hydroxycinnamoyltransferase | 4-Coumaroyl-CoA + Delphin <-> CoA + Delphinidin 3-O-beta-D-glucoside 5-O-(6-coumaroyl-beta-D-glucoside) | cytosol | 2.3.1.153 | 508451_._3_._peg_._1134 | -
hydroxycinnamoyl-CoA:anthocyanidin 3,5-diglucoside 5-O-glucoside-6'''-O-hydroxycinnamoyltransferase | Caffeoyl-CoA + Pelargonin <-> CoA + Pelargonidin 3-glucoside 5-caffeoylglucoside | cytosol | 2.3.1.153 | 508451_._3_._peg_._1134 | -
hydroxycinnamoyl-CoA:anthocyanidin 3,5-diglucoside 5-O-glucoside-6'''-O-hydroxycinnamoyltransferase | 4-Coumaroyl-CoA + Cyanin <-> CoA + Cyanidin 3-O-beta-D-glucoside 5-O-(6-coumaroyl-beta-D-glucoside) | cytosol | 2.3.1.153 | 508451_._3_._peg_._1134 | -

Subsystem: Anthocyanin biosynthesis